One subsystem of Path2Models BMID000000142672, a genome-scale metabolic model of Sinorhizobium meliloti Rm41: 3 reactions and 4 genes.
The model assigns no subsystems; reactions are grouped by the KEGG pathway of their KEGG reaction, so a group may be only a fragment of its pathway. Arrows are two-way because the pipeline did not curate directions.

reaction | equation | compartment | EC | gene rule | PMID
3-hydroxy-5-methylhex-4-enoyl-CoA:NAD+ oxidoreductase | H(+) + NADH(2-) + 5-methyl-3-oxo-4-hexenoyl-CoA <-> 3-hydroxy-5-methylhex-4-enoyl-CoA + NAD(+) | intracellular | 1.1.1.35 | BN406_00165 | -
3-hydroxy-5-methylhex-4-enoyl-CoA hydro-lyase | H2O + (2E)-5-methylhexa-2,4-dienoyl-CoA <-> 3-hydroxy-5-methylhex-4-enoyl-CoA | intracellular | 4.2.1.-, 4.2.1.17 | BN406_00165 or BN406_03498 or BN406_05254 | -
3-hydroxy-3-(4-methylpent-3-en-1-yl)glutaryl-CoA acetate-lyase (7-methyl-3-oxooct-6-enoyl-CoA-forming) | 4 H(+) + acetate + 7-methyl-3-oxooct-6-enoyl-CoA OK <-> 4 H(+) + 3-hydroxy-3-(4-methylpent-3-en-1-yl)glutaryl-CoA(5-) | intracellular | 4.1.3.26, 4.1.3.4 | BN406_05948 | -

Genes: BN406_00165, BN406_03498, BN406_05254, BN406_05948

Subsystem: Geraniol degradation